modelPP_BGL (edkerk/pcSecYeastSpecies): Reactions with no subsystem (part 120 of 122)
Organism: Komagataella phaffii GS115
18080 reactions and 849 genes.

- 1610 H2O + 805 ATP + 805 GTP + 22 L-Tyrosyl-tRNA(Tyr) + 29 L-Alanyl-tRNA(Ala) + 10 L-Arginyl-tRNA(Arg) + 22 L-Asparaginyl-tRNA(Asn) + 4 L-Cysteinyl-tRNA(Cys) + 14 L-Glutaminyl-tRNA(Gln) + 22 Glycyl-tRNA(Gly) + 7 L-Histidyl-tRNA(His) + 27 L-Isoleucyl-tRNA(Ile) + 53 L-Leucyl-tRNA(Leu) + 38 L-Lysine-tRNA (Lys) + 5 L-Methionyl-tRNA (Met) + 14 L-Phenylalanyl-tRNA(Phe) + 11 L-Prolyl-tRNA(Pro) + 25 L-Seryl-tRNA(Ser) + 18 L-Threonyl-tRNA(Thr) + 3 L-Tryptophanyl-tRNA(Trp) + 18 L-Valyl-tRNA(Val) + 31 L-Aspartyl-tRNA(Asp) + 29 L-Glutamyl-tRNA(Glu) → 1610 H+ + 1610 Phosphate + 805 ADP + 805 GDP + 22 tRNA(Tyr) + 29 tRNA(Ala) + 10 tRNA(Arg) + 22 tRNA(Asn) + 4 tRNA(Cys) + 14 tRNA(Gln) + 22 tRNA(Gly) + 7 tRNA(His) + 27 tRNA(Ile) + 53 tRNA(Leu) + 38 tRNA(Lys) + 5 tRNA(Met) + 14 tRNA(Phe) + 11 tRNA(Pro) + 25 tRNA(Ser) + 18 tRNA(Thr) + 3 tRNA(Trp) + 18 tRNA(Val) + 31 tRNA(Asp) + 29 tRNA (Glu) + PAS_chr3_0457_peptide in the cytoplasm. r_PAS_chr3_0457_peptide_translation, no gene assigned.
- 1330 H2O + 665 ATP + 665 GTP + 23 L-Tyrosyl-tRNA(Tyr) + 15 L-Alanyl-tRNA(Ala) + 19 L-Arginyl-tRNA(Arg) + 12 L-Asparaginyl-tRNA(Asn) + 2 L-Cysteinyl-tRNA(Cys) + 7 L-Glutaminyl-tRNA(Gln) + 13 Glycyl-tRNA(Gly) + 10 L-Histidyl-tRNA(His) + 17 L-Isoleucyl-tRNA(Ile) + 34 L-Leucyl-tRNA(Leu) + 29 L-Lysine-tRNA (Lys) + 10 L-Methionyl-tRNA (Met) + 16 L-Phenylalanyl-tRNA(Phe) + 15 L-Prolyl-tRNA(Pro) + 19 L-Seryl-tRNA(Ser) + 13 L-Threonyl-tRNA(Thr) + 4 L-Tryptophanyl-tRNA(Trp) + 25 L-Valyl-tRNA(Val) + 25 L-Aspartyl-tRNA(Asp) + 24 L-Glutamyl-tRNA(Glu) → 1330 H+ + 1330 Phosphate + 665 ADP + 665 GDP + 23 tRNA(Tyr) + 15 tRNA(Ala) + 19 tRNA(Arg) + 12 tRNA(Asn) + 2 tRNA(Cys) + 7 tRNA(Gln) + 13 tRNA(Gly) + 10 tRNA(His) + 17 tRNA(Ile) + 34 tRNA(Leu) + 29 tRNA(Lys) + 10 tRNA(Met) + 16 tRNA(Phe) + 15 tRNA(Pro) + 19 tRNA(Ser) + 13 tRNA(Thr) + 4 tRNA(Trp) + 25 tRNA(Val) + 25 tRNA(Asp) + 24 tRNA (Glu) + PAS_chr3_0549_peptide in the cytoplasm. r_PAS_chr3_0549_peptide_translation, no gene assigned.
- 2314 H2O + 1157 ATP + 1157 GTP + 19 L-Tyrosyl-tRNA(Tyr) + 47 L-Alanyl-tRNA(Ala) + 29 L-Arginyl-tRNA(Arg) + 26 L-Asparaginyl-tRNA(Asn) + 29 L-Glutaminyl-tRNA(Gln) + 29 Glycyl-tRNA(Gly) + 5 L-Histidyl-tRNA(His) + 21 L-Isoleucyl-tRNA(Ile) + 48 L-Leucyl-tRNA(Leu) + 63 L-Lysine-tRNA (Lys) + 11 L-Methionyl-tRNA (Met) + 16 L-Phenylalanyl-tRNA(Phe) + 12 L-Prolyl-tRNA(Pro) + 42 L-Seryl-tRNA(Ser) + 22 L-Threonyl-tRNA(Thr) + 3 L-Tryptophanyl-tRNA(Trp) + 23 L-Valyl-tRNA(Val) + 56 L-Aspartyl-tRNA(Asp) + 77 L-Glutamyl-tRNA(Glu) → 2314 H+ + 2314 Phosphate + 1157 ADP + 1157 GDP + 19 tRNA(Tyr) + 47 tRNA(Ala) + 29 tRNA(Arg) + 26 tRNA(Asn) + 29 tRNA(Gln) + 29 tRNA(Gly) + 5 tRNA(His) + 21 tRNA(Ile) + 48 tRNA(Leu) + 63 tRNA(Lys) + 11 tRNA(Met) + 16 tRNA(Phe) + 12 tRNA(Pro) + 42 tRNA(Ser) + 22 tRNA(Thr) + 3 tRNA(Trp) + 23 tRNA(Val) + 56 tRNA(Asp) + 77 tRNA (Glu) + PAS_chr3_0573_peptide in the cytoplasm. r_PAS_chr3_0573_peptide_translation, no gene assigned.
- 354 H2O + 177 ATP + 177 GTP + 3 L-Tyrosyl-tRNA(Tyr) + 9 L-Alanyl-tRNA(Ala) + 8 L-Arginyl-tRNA(Arg) + 8 L-Asparaginyl-tRNA(Asn) + L-Cysteinyl-tRNA(Cys) + 3 L-Glutaminyl-tRNA(Gln) + 6 Glycyl-tRNA(Gly) + L-Histidyl-tRNA(His) + 5 L-Isoleucyl-tRNA(Ile) + 7 L-Leucyl-tRNA(Leu) + 4 L-Lysine-tRNA (Lys) + 2 L-Methionyl-tRNA (Met) + L-Phenylalanyl-tRNA(Phe) + L-Prolyl-tRNA(Pro) + 7 L-Seryl-tRNA(Ser) + 3 L-Threonyl-tRNA(Thr) + L-Tryptophanyl-tRNA(Trp) + 6 L-Valyl-tRNA(Val) + 6 L-Aspartyl-tRNA(Asp) + 6 L-Glutamyl-tRNA(Glu) → 354 H+ + 354 Phosphate + 177 ADP + 177 GDP + 3 tRNA(Tyr) + 9 tRNA(Ala) + 8 tRNA(Arg) + 8 tRNA(Asn) + tRNA(Cys) + 3 tRNA(Gln) + 6 tRNA(Gly) + tRNA(His) + 5 tRNA(Ile) + 7 tRNA(Leu) + 4 tRNA(Lys) + 2 tRNA(Met) + tRNA(Phe) + tRNA(Pro) + 7 tRNA(Ser) + 3 tRNA(Thr) + tRNA(Trp) + 6 tRNA(Val) + 6 tRNA(Asp) + 6 tRNA (Glu) + PAS_chr3_0596_peptide in the cytoplasm. r_PAS_chr3_0596_peptide_translation, no gene assigned.
- 3322 H2O + 1661 ATP + 1661 GTP + 20 L-Tyrosyl-tRNA(Tyr) + 46 L-Alanyl-tRNA(Ala) + 45 L-Arginyl-tRNA(Arg) + 40 L-Asparaginyl-tRNA(Asn) + 7 L-Cysteinyl-tRNA(Cys) + 32 L-Glutaminyl-tRNA(Gln) + 40 Glycyl-tRNA(Gly) + 11 L-Histidyl-tRNA(His) + 58 L-Isoleucyl-tRNA(Ile) + 90 L-Leucyl-tRNA(Leu) + 68 L-Lysine-tRNA (Lys) + 20 L-Methionyl-tRNA (Met) + 27 L-Phenylalanyl-tRNA(Phe) + 41 L-Prolyl-tRNA(Pro) + 60 L-Seryl-tRNA(Ser) + 45 L-Threonyl-tRNA(Thr) + 5 L-Tryptophanyl-tRNA(Trp) + 61 L-Valyl-tRNA(Val) + 50 L-Aspartyl-tRNA(Asp) + 64 L-Glutamyl-tRNA(Glu) → 3322 H+ + 3322 Phosphate + 1661 ADP + 1661 GDP + 20 tRNA(Tyr) + 46 tRNA(Ala) + 45 tRNA(Arg) + 40 tRNA(Asn) + 7 tRNA(Cys) + 32 tRNA(Gln) + 40 tRNA(Gly) + 11 tRNA(His) + 58 tRNA(Ile) + 90 tRNA(Leu) + 68 tRNA(Lys) + 20 tRNA(Met) + 27 tRNA(Phe) + 41 tRNA(Pro) + 60 tRNA(Ser) + 45 tRNA(Thr) + 5 tRNA(Trp) + 61 tRNA(Val) + 50 tRNA(Asp) + 64 tRNA (Glu) + PAS_chr3_0672_peptide in the cytoplasm. r_PAS_chr3_0672_peptide_translation, no gene assigned.
- 858 H2O + 429 ATP + 429 GTP + 9 L-Tyrosyl-tRNA(Tyr) + 10 L-Alanyl-tRNA(Ala) + 9 L-Arginyl-tRNA(Arg) + 10 L-Asparaginyl-tRNA(Asn) + 5 L-Cysteinyl-tRNA(Cys) + 9 L-Glutaminyl-tRNA(Gln) + 7 Glycyl-tRNA(Gly) + 9 L-Histidyl-tRNA(His) + 17 L-Isoleucyl-tRNA(Ile) + 19 L-Leucyl-tRNA(Leu) + 13 L-Lysine-tRNA (Lys) + 8 L-Methionyl-tRNA (Met) + 7 L-Phenylalanyl-tRNA(Phe) + 9 L-Prolyl-tRNA(Pro) + 17 L-Seryl-tRNA(Ser) + 13 L-Threonyl-tRNA(Thr) + 3 L-Tryptophanyl-tRNA(Trp) + 14 L-Valyl-tRNA(Val) + 11 L-Aspartyl-tRNA(Asp) + 15 L-Glutamyl-tRNA(Glu) → 858 H+ + 858 Phosphate + 429 ADP + 429 GDP + 9 tRNA(Tyr) + 10 tRNA(Ala) + 9 tRNA(Arg) + 10 tRNA(Asn) + 5 tRNA(Cys) + 9 tRNA(Gln) + 7 tRNA(Gly) + 9 tRNA(His) + 17 tRNA(Ile) + 19 tRNA(Leu) + 13 tRNA(Lys) + 8 tRNA(Met) + 7 tRNA(Phe) + 9 tRNA(Pro) + 17 tRNA(Ser) + 13 tRNA(Thr) + 3 tRNA(Trp) + 14 tRNA(Val) + 11 tRNA(Asp) + 15 tRNA (Glu) + PAS_chr3_0681_peptide in the cytoplasm. r_PAS_chr3_0681_peptide_translation, no gene assigned.
- 1170 H2O + 585 ATP + 585 GTP + 7 L-Tyrosyl-tRNA(Tyr) + 21 L-Alanyl-tRNA(Ala) + 20 L-Arginyl-tRNA(Arg) + 13 L-Asparaginyl-tRNA(Asn) + 5 L-Cysteinyl-tRNA(Cys) + 16 L-Glutaminyl-tRNA(Gln) + 18 Glycyl-tRNA(Gly) + 8 L-Histidyl-tRNA(His) + 10 L-Isoleucyl-tRNA(Ile) + 19 L-Leucyl-tRNA(Leu) + 37 L-Lysine-tRNA (Lys) + 9 L-Methionyl-tRNA (Met) + 5 L-Phenylalanyl-tRNA(Phe) + 16 L-Prolyl-tRNA(Pro) + 18 L-Seryl-tRNA(Ser) + 10 L-Threonyl-tRNA(Thr) + 17 L-Valyl-tRNA(Val) + 15 L-Aspartyl-tRNA(Asp) + 28 L-Glutamyl-tRNA(Glu) → 1170 H+ + 1170 Phosphate + 585 ADP + 585 GDP + 7 tRNA(Tyr) + 21 tRNA(Ala) + 20 tRNA(Arg) + 13 tRNA(Asn) + 5 tRNA(Cys) + 16 tRNA(Gln) + 18 tRNA(Gly) + 8 tRNA(His) + 10 tRNA(Ile) + 19 tRNA(Leu) + 37 tRNA(Lys) + 9 tRNA(Met) + 5 tRNA(Phe) + 16 tRNA(Pro) + 18 tRNA(Ser) + 10 tRNA(Thr) + 17 tRNA(Val) + 15 tRNA(Asp) + 28 tRNA (Glu) + PAS_chr3_0683_peptide in the cytoplasm. r_PAS_chr3_0683_peptide_translation, no gene assigned.
- 2666 H2O + 1333 ATP + 1333 GTP + 15 L-Tyrosyl-tRNA(Tyr) + 41 L-Alanyl-tRNA(Ala) + 45 L-Arginyl-tRNA(Arg) + 37 L-Asparaginyl-tRNA(Asn) + 6 L-Cysteinyl-tRNA(Cys) + 29 L-Glutaminyl-tRNA(Gln) + 21 Glycyl-tRNA(Gly) + 12 L-Histidyl-tRNA(His) + 31 L-Isoleucyl-tRNA(Ile) + 79 L-Leucyl-tRNA(Leu) + 58 L-Lysine-tRNA (Lys) + 15 L-Methionyl-tRNA (Met) + 20 L-Phenylalanyl-tRNA(Phe) + 22 L-Prolyl-tRNA(Pro) + 54 L-Seryl-tRNA(Ser) + 43 L-Threonyl-tRNA(Thr) + 2 L-Tryptophanyl-tRNA(Trp) + 41 L-Valyl-tRNA(Val) + 39 L-Aspartyl-tRNA(Asp) + 56 L-Glutamyl-tRNA(Glu) → 2666 H+ + 2666 Phosphate + 1333 ADP + 1333 GDP + 15 tRNA(Tyr) + 41 tRNA(Ala) + 45 tRNA(Arg) + 37 tRNA(Asn) + 6 tRNA(Cys) + 29 tRNA(Gln) + 21 tRNA(Gly) + 12 tRNA(His) + 31 tRNA(Ile) + 79 tRNA(Leu) + 58 tRNA(Lys) + 15 tRNA(Met) + 20 tRNA(Phe) + 22 tRNA(Pro) + 54 tRNA(Ser) + 43 tRNA(Thr) + 2 tRNA(Trp) + 41 tRNA(Val) + 39 tRNA(Asp) + 56 tRNA (Glu) + PAS_chr3_0684_peptide in the cytoplasm. r_PAS_chr3_0684_peptide_translation, no gene assigned.
- 1034 H2O + 517 ATP + 517 GTP + 11 L-Tyrosyl-tRNA(Tyr) + 20 L-Alanyl-tRNA(Ala) + 13 L-Arginyl-tRNA(Arg) + 11 L-Asparaginyl-tRNA(Asn) + 3 L-Cysteinyl-tRNA(Cys) + 11 L-Glutaminyl-tRNA(Gln) + 24 Glycyl-tRNA(Gly) + 5 L-Histidyl-tRNA(His) + 21 L-Isoleucyl-tRNA(Ile) + 14 L-Leucyl-tRNA(Leu) + 15 L-Lysine-tRNA (Lys) + 3 L-Methionyl-tRNA (Met) + 8 L-Phenylalanyl-tRNA(Phe) + 8 L-Prolyl-tRNA(Pro) + 17 L-Seryl-tRNA(Ser) + 7 L-Threonyl-tRNA(Thr) + 2 L-Tryptophanyl-tRNA(Trp) + 21 L-Valyl-tRNA(Val) + 21 L-Aspartyl-tRNA(Asp) + 23 L-Glutamyl-tRNA(Glu) → 1034 H+ + 1034 Phosphate + 517 ADP + 517 GDP + 11 tRNA(Tyr) + 20 tRNA(Ala) + 13 tRNA(Arg) + 11 tRNA(Asn) + 3 tRNA(Cys) + 11 tRNA(Gln) + 24 tRNA(Gly) + 5 tRNA(His) + 21 tRNA(Ile) + 14 tRNA(Leu) + 15 tRNA(Lys) + 3 tRNA(Met) + 8 tRNA(Phe) + 8 tRNA(Pro) + 17 tRNA(Ser) + 7 tRNA(Thr) + 2 tRNA(Trp) + 21 tRNA(Val) + 21 tRNA(Asp) + 23 tRNA (Glu) + PAS_chr3_0699_peptide in the cytoplasm. r_PAS_chr3_0699_peptide_translation, no gene assigned.
- 594 H2O + 297 ATP + 297 GTP + 7 L-Tyrosyl-tRNA(Tyr) + 11 L-Alanyl-tRNA(Ala) + 3 L-Arginyl-tRNA(Arg) + 5 L-Asparaginyl-tRNA(Asn) + 3 L-Cysteinyl-tRNA(Cys) + 3 L-Glutaminyl-tRNA(Gln) + 7 Glycyl-tRNA(Gly) + 4 L-Histidyl-tRNA(His) + 13 L-Isoleucyl-tRNA(Ile) + 12 L-Leucyl-tRNA(Leu) + 12 L-Lysine-tRNA (Lys) + 3 L-Methionyl-tRNA (Met) + 5 L-Phenylalanyl-tRNA(Phe) + 15 L-Prolyl-tRNA(Pro) + 13 L-Seryl-tRNA(Ser) + 8 L-Threonyl-tRNA(Thr) + 3 L-Tryptophanyl-tRNA(Trp) + 5 L-Valyl-tRNA(Val) + 12 L-Aspartyl-tRNA(Asp) + 4 L-Glutamyl-tRNA(Glu) → 594 H+ + 594 Phosphate + 297 ADP + 297 GDP + 7 tRNA(Tyr) + 11 tRNA(Ala) + 3 tRNA(Arg) + 5 tRNA(Asn) + 3 tRNA(Cys) + 3 tRNA(Gln) + 7 tRNA(Gly) + 4 tRNA(His) + 13 tRNA(Ile) + 12 tRNA(Leu) + 12 tRNA(Lys) + 3 tRNA(Met) + 5 tRNA(Phe) + 15 tRNA(Pro) + 13 tRNA(Ser) + 8 tRNA(Thr) + 3 tRNA(Trp) + 5 tRNA(Val) + 12 tRNA(Asp) + 4 tRNA (Glu) + PAS_chr3_0710_peptide in the cytoplasm. r_PAS_chr3_0710_peptide_translation, no gene assigned.
- 606 H2O + 303 ATP + 303 GTP + 5 L-Tyrosyl-tRNA(Tyr) + 4 L-Alanyl-tRNA(Ala) + 9 L-Arginyl-tRNA(Arg) + 5 L-Asparaginyl-tRNA(Asn) + 4 L-Cysteinyl-tRNA(Cys) + 7 L-Glutaminyl-tRNA(Gln) + 11 Glycyl-tRNA(Gly) + 4 L-Histidyl-tRNA(His) + 11 L-Isoleucyl-tRNA(Ile) + 13 L-Leucyl-tRNA(Leu) + 24 L-Lysine-tRNA (Lys) + 4 L-Methionyl-tRNA (Met) + 3 L-Phenylalanyl-tRNA(Phe) + 3 L-Prolyl-tRNA(Pro) + 7 L-Seryl-tRNA(Ser) + 12 L-Threonyl-tRNA(Thr) + 7 L-Valyl-tRNA(Val) + 11 L-Aspartyl-tRNA(Asp) + 7 L-Glutamyl-tRNA(Glu) → 606 H+ + 606 Phosphate + 303 ADP + 303 GDP + 5 tRNA(Tyr) + 4 tRNA(Ala) + 9 tRNA(Arg) + 5 tRNA(Asn) + 4 tRNA(Cys) + 7 tRNA(Gln) + 11 tRNA(Gly) + 4 tRNA(His) + 11 tRNA(Ile) + 13 tRNA(Leu) + 24 tRNA(Lys) + 4 tRNA(Met) + 3 tRNA(Phe) + 3 tRNA(Pro) + 7 tRNA(Ser) + 12 tRNA(Thr) + 7 tRNA(Val) + 11 tRNA(Asp) + 7 tRNA (Glu) + PAS_chr3_0722_peptide in the cytoplasm. r_PAS_chr3_0722_peptide_translation, no gene assigned.
- 3050 H2O + 1525 ATP + 1525 GTP + 7 L-Tyrosyl-tRNA(Tyr) + 43 L-Alanyl-tRNA(Ala) + 42 L-Arginyl-tRNA(Arg) + 31 L-Asparaginyl-tRNA(Asn) + L-Cysteinyl-tRNA(Cys) + 31 L-Glutaminyl-tRNA(Gln) + 46 Glycyl-tRNA(Gly) + 11 L-Histidyl-tRNA(His) + 59 L-Isoleucyl-tRNA(Ile) + 63 L-Leucyl-tRNA(Leu) + 79 L-Lysine-tRNA (Lys) + 16 L-Methionyl-tRNA (Met) + 23 L-Phenylalanyl-tRNA(Phe) + 31 L-Prolyl-tRNA(Pro) + 46 L-Seryl-tRNA(Ser) + 44 L-Threonyl-tRNA(Thr) + 3 L-Tryptophanyl-tRNA(Trp) + 51 L-Valyl-tRNA(Val) + 56 L-Aspartyl-tRNA(Asp) + 79 L-Glutamyl-tRNA(Glu) → 3050 H+ + 3050 Phosphate + 1525 ADP + 1525 GDP + 7 tRNA(Tyr) + 43 tRNA(Ala) + 42 tRNA(Arg) + 31 tRNA(Asn) + tRNA(Cys) + 31 tRNA(Gln) + 46 tRNA(Gly) + 11 tRNA(His) + 59 tRNA(Ile) + 63 tRNA(Leu) + 79 tRNA(Lys) + 16 tRNA(Met) + 23 tRNA(Phe) + 31 tRNA(Pro) + 46 tRNA(Ser) + 44 tRNA(Thr) + 3 tRNA(Trp) + 51 tRNA(Val) + 56 tRNA(Asp) + 79 tRNA (Glu) + PAS_chr3_0738_peptide in the cytoplasm. r_PAS_chr3_0738_peptide_translation, no gene assigned.
- 870 H2O + 435 ATP + 435 GTP + 11 L-Tyrosyl-tRNA(Tyr) + 21 L-Alanyl-tRNA(Ala) + 6 L-Arginyl-tRNA(Arg) + 11 L-Asparaginyl-tRNA(Asn) + 5 L-Cysteinyl-tRNA(Cys) + 6 L-Glutaminyl-tRNA(Gln) + 22 Glycyl-tRNA(Gly) + 5 L-Histidyl-tRNA(His) + 18 L-Isoleucyl-tRNA(Ile) + 12 L-Leucyl-tRNA(Leu) + 14 L-Lysine-tRNA (Lys) + 5 L-Methionyl-tRNA (Met) + 6 L-Phenylalanyl-tRNA(Phe) + 4 L-Prolyl-tRNA(Pro) + 15 L-Seryl-tRNA(Ser) + 16 L-Threonyl-tRNA(Thr) + 2 L-Tryptophanyl-tRNA(Trp) + 16 L-Valyl-tRNA(Val) + 12 L-Aspartyl-tRNA(Asp) + 10 L-Glutamyl-tRNA(Glu) → 870 H+ + 870 Phosphate + 435 ADP + 435 GDP + 11 tRNA(Tyr) + 21 tRNA(Ala) + 6 tRNA(Arg) + 11 tRNA(Asn) + 5 tRNA(Cys) + 6 tRNA(Gln) + 22 tRNA(Gly) + 5 tRNA(His) + 18 tRNA(Ile) + 12 tRNA(Leu) + 14 tRNA(Lys) + 5 tRNA(Met) + 6 tRNA(Phe) + 4 tRNA(Pro) + 15 tRNA(Ser) + 16 tRNA(Thr) + 2 tRNA(Trp) + 16 tRNA(Val) + 12 tRNA(Asp) + 10 tRNA (Glu) + PAS_chr3_0748_peptide in the cytoplasm. r_PAS_chr3_0748_peptide_translation, no gene assigned.
- 2254 H2O + 1127 ATP + 1127 GTP + 30 L-Tyrosyl-tRNA(Tyr) + 31 L-Alanyl-tRNA(Ala) + 17 L-Arginyl-tRNA(Arg) + 29 L-Asparaginyl-tRNA(Asn) + 5 L-Cysteinyl-tRNA(Cys) + 22 L-Glutaminyl-tRNA(Gln) + 16 Glycyl-tRNA(Gly) + 13 L-Histidyl-tRNA(His) + 32 L-Isoleucyl-tRNA(Ile) + 84 L-Leucyl-tRNA(Leu) + 49 L-Lysine-tRNA (Lys) + 9 L-Methionyl-tRNA (Met) + 31 L-Phenylalanyl-tRNA(Phe) + 22 L-Prolyl-tRNA(Pro) + 39 L-Seryl-tRNA(Ser) + 34 L-Threonyl-tRNA(Thr) + 7 L-Tryptophanyl-tRNA(Trp) + 19 L-Valyl-tRNA(Val) + 31 L-Aspartyl-tRNA(Asp) + 43 L-Glutamyl-tRNA(Glu) → 2254 H+ + 2254 Phosphate + 1127 ADP + 1127 GDP + 30 tRNA(Tyr) + 31 tRNA(Ala) + 17 tRNA(Arg) + 29 tRNA(Asn) + 5 tRNA(Cys) + 22 tRNA(Gln) + 16 tRNA(Gly) + 13 tRNA(His) + 32 tRNA(Ile) + 84 tRNA(Leu) + 49 tRNA(Lys) + 9 tRNA(Met) + 31 tRNA(Phe) + 22 tRNA(Pro) + 39 tRNA(Ser) + 34 tRNA(Thr) + 7 tRNA(Trp) + 19 tRNA(Val) + 31 tRNA(Asp) + 43 tRNA (Glu) + PAS_chr3_0757_peptide in the cytoplasm. r_PAS_chr3_0757_peptide_translation, no gene assigned.
- 890 H2O + 445 ATP + 445 GTP + 5 L-Tyrosyl-tRNA(Tyr) + 24 L-Alanyl-tRNA(Ala) + 17 L-Arginyl-tRNA(Arg) + 11 L-Asparaginyl-tRNA(Asn) + 2 L-Cysteinyl-tRNA(Cys) + 10 L-Glutaminyl-tRNA(Gln) + 9 Glycyl-tRNA(Gly) + 3 L-Histidyl-tRNA(His) + 18 L-Isoleucyl-tRNA(Ile) + 17 L-Leucyl-tRNA(Leu) + 16 L-Lysine-tRNA (Lys) + 4 L-Methionyl-tRNA (Met) + 5 L-Phenylalanyl-tRNA(Phe) + 6 L-Prolyl-tRNA(Pro) + 15 L-Seryl-tRNA(Ser) + 11 L-Threonyl-tRNA(Thr) + L-Tryptophanyl-tRNA(Trp) + 21 L-Valyl-tRNA(Val) + 10 L-Aspartyl-tRNA(Asp) + 17 L-Glutamyl-tRNA(Glu) → 890 H+ + 890 Phosphate + 445 ADP + 445 GDP + 5 tRNA(Tyr) + 24 tRNA(Ala) + 17 tRNA(Arg) + 11 tRNA(Asn) + 2 tRNA(Cys) + 10 tRNA(Gln) + 9 tRNA(Gly) + 3 tRNA(His) + 18 tRNA(Ile) + 17 tRNA(Leu) + 16 tRNA(Lys) + 4 tRNA(Met) + 5 tRNA(Phe) + 6 tRNA(Pro) + 15 tRNA(Ser) + 11 tRNA(Thr) + tRNA(Trp) + 21 tRNA(Val) + 10 tRNA(Asp) + 17 tRNA (Glu) + PAS_chr3_0762_peptide in the cytoplasm. r_PAS_chr3_0762_peptide_translation, no gene assigned.
- 8442 H2O + 4221 ATP + 4221 GTP + 89 L-Tyrosyl-tRNA(Tyr) + 88 L-Alanyl-tRNA(Ala) + 61 L-Arginyl-tRNA(Arg) + 125 L-Asparaginyl-tRNA(Asn) + 25 L-Cysteinyl-tRNA(Cys) + 74 L-Glutaminyl-tRNA(Gln) + 72 Glycyl-tRNA(Gly) + 53 L-Histidyl-tRNA(His) + 168 L-Isoleucyl-tRNA(Ile) + 263 L-Leucyl-tRNA(Leu) + 155 L-Lysine-tRNA (Lys) + 33 L-Methionyl-tRNA (Met) + 114 L-Phenylalanyl-tRNA(Phe) + 85 L-Prolyl-tRNA(Pro) + 205 L-Seryl-tRNA(Ser) + 106 L-Threonyl-tRNA(Thr) + 20 L-Tryptophanyl-tRNA(Trp) + 114 L-Valyl-tRNA(Val) + 123 L-Aspartyl-tRNA(Asp) + 137 L-Glutamyl-tRNA(Glu) → 8442 H+ + 8442 Phosphate + 4221 ADP + 4221 GDP + 89 tRNA(Tyr) + 88 tRNA(Ala) + 61 tRNA(Arg) + 125 tRNA(Asn) + 25 tRNA(Cys) + 74 tRNA(Gln) + 72 tRNA(Gly) + 53 tRNA(His) + 168 tRNA(Ile) + 263 tRNA(Leu) + 155 tRNA(Lys) + 33 tRNA(Met) + 114 tRNA(Phe) + 85 tRNA(Pro) + 205 tRNA(Ser) + 106 tRNA(Thr) + 20 tRNA(Trp) + 114 tRNA(Val) + 123 tRNA(Asp) + 137 tRNA (Glu) + PAS_chr3_0776_peptide in the cytoplasm. r_PAS_chr3_0776_peptide_translation, no gene assigned.
- 3178 H2O + 1589 ATP + 1589 GTP + 16 L-Tyrosyl-tRNA(Tyr) + 53 L-Alanyl-tRNA(Ala) + 32 L-Arginyl-tRNA(Arg) + 45 L-Asparaginyl-tRNA(Asn) + 11 L-Cysteinyl-tRNA(Cys) + 22 L-Glutaminyl-tRNA(Gln) + 56 Glycyl-tRNA(Gly) + 19 L-Histidyl-tRNA(His) + 54 L-Isoleucyl-tRNA(Ile) + 83 L-Leucyl-tRNA(Leu) + 50 L-Lysine-tRNA (Lys) + 7 L-Methionyl-tRNA (Met) + 35 L-Phenylalanyl-tRNA(Phe) + 19 L-Prolyl-tRNA(Pro) + 48 L-Seryl-tRNA(Ser) + 65 L-Threonyl-tRNA(Thr) + 16 L-Tryptophanyl-tRNA(Trp) + 61 L-Valyl-tRNA(Val) + 49 L-Aspartyl-tRNA(Asp) + 53 L-Glutamyl-tRNA(Glu) → 3178 H+ + 3178 Phosphate + 1589 ADP + 1589 GDP + 16 tRNA(Tyr) + 53 tRNA(Ala) + 32 tRNA(Arg) + 45 tRNA(Asn) + 11 tRNA(Cys) + 22 tRNA(Gln) + 56 tRNA(Gly) + 19 tRNA(His) + 54 tRNA(Ile) + 83 tRNA(Leu) + 50 tRNA(Lys) + 7 tRNA(Met) + 35 tRNA(Phe) + 19 tRNA(Pro) + 48 tRNA(Ser) + 65 tRNA(Thr) + 16 tRNA(Trp) + 61 tRNA(Val) + 49 tRNA(Asp) + 53 tRNA (Glu) + PAS_chr3_0782_peptide in the cytoplasm. r_PAS_chr3_0782_peptide_translation, no gene assigned.
- 750 H2O + 375 ATP + 375 GTP + 3 L-Tyrosyl-tRNA(Tyr) + 11 L-Alanyl-tRNA(Ala) + 13 L-Arginyl-tRNA(Arg) + 18 L-Asparaginyl-tRNA(Asn) + 13 L-Glutaminyl-tRNA(Gln) + 9 Glycyl-tRNA(Gly) + L-Histidyl-tRNA(His) + 10 L-Isoleucyl-tRNA(Ile) + 10 L-Leucyl-tRNA(Leu) + 23 L-Lysine-tRNA (Lys) + 6 L-Methionyl-tRNA (Met) + 4 L-Phenylalanyl-tRNA(Phe) + 2 L-Prolyl-tRNA(Pro) + 22 L-Seryl-tRNA(Ser) + 9 L-Threonyl-tRNA(Thr) + L-Tryptophanyl-tRNA(Trp) + 8 L-Valyl-tRNA(Val) + 14 L-Aspartyl-tRNA(Asp) + 10 L-Glutamyl-tRNA(Glu) → 750 H+ + 750 Phosphate + 375 ADP + 375 GDP + 3 tRNA(Tyr) + 11 tRNA(Ala) + 13 tRNA(Arg) + 18 tRNA(Asn) + 13 tRNA(Gln) + 9 tRNA(Gly) + tRNA(His) + 10 tRNA(Ile) + 10 tRNA(Leu) + 23 tRNA(Lys) + 6 tRNA(Met) + 4 tRNA(Phe) + 2 tRNA(Pro) + 22 tRNA(Ser) + 9 tRNA(Thr) + tRNA(Trp) + 8 tRNA(Val) + 14 tRNA(Asp) + 10 tRNA (Glu) + PAS_chr3_0785_peptide in the cytoplasm. r_PAS_chr3_0785_peptide_translation, no gene assigned.
- 2182 H2O + 1091 ATP + 1091 GTP + 11 L-Tyrosyl-tRNA(Tyr) + 29 L-Alanyl-tRNA(Ala) + 28 L-Arginyl-tRNA(Arg) + 21 L-Asparaginyl-tRNA(Asn) + 4 L-Cysteinyl-tRNA(Cys) + 22 L-Glutaminyl-tRNA(Gln) + 33 Glycyl-tRNA(Gly) + 12 L-Histidyl-tRNA(His) + 43 L-Isoleucyl-tRNA(Ile) + 49 L-Leucyl-tRNA(Leu) + 55 L-Lysine-tRNA (Lys) + 9 L-Methionyl-tRNA (Met) + 21 L-Phenylalanyl-tRNA(Phe) + 22 L-Prolyl-tRNA(Pro) + 41 L-Seryl-tRNA(Ser) + 31 L-Threonyl-tRNA(Thr) + 2 L-Tryptophanyl-tRNA(Trp) + 40 L-Valyl-tRNA(Val) + 29 L-Aspartyl-tRNA(Asp) + 43 L-Glutamyl-tRNA(Glu) → 2182 H+ + 2182 Phosphate + 1091 ADP + 1091 GDP + 11 tRNA(Tyr) + 29 tRNA(Ala) + 28 tRNA(Arg) + 21 tRNA(Asn) + 4 tRNA(Cys) + 22 tRNA(Gln) + 33 tRNA(Gly) + 12 tRNA(His) + 43 tRNA(Ile) + 49 tRNA(Leu) + 55 tRNA(Lys) + 9 tRNA(Met) + 21 tRNA(Phe) + 22 tRNA(Pro) + 41 tRNA(Ser) + 31 tRNA(Thr) + 2 tRNA(Trp) + 40 tRNA(Val) + 29 tRNA(Asp) + 43 tRNA (Glu) + PAS_chr3_0818_peptide in the cytoplasm. r_PAS_chr3_0818_peptide_translation, no gene assigned.
- 3982 H2O + 1991 ATP + 1991 GTP + 58 L-Tyrosyl-tRNA(Tyr) + 48 L-Alanyl-tRNA(Ala) + 57 L-Arginyl-tRNA(Arg) + 52 L-Asparaginyl-tRNA(Asn) + 5 L-Cysteinyl-tRNA(Cys) + 52 L-Glutaminyl-tRNA(Gln) + 75 Glycyl-tRNA(Gly) + 28 L-Histidyl-tRNA(His) + 56 L-Isoleucyl-tRNA(Ile) + 80 L-Leucyl-tRNA(Leu) + 71 L-Lysine-tRNA (Lys) + 22 L-Methionyl-tRNA (Met) + 34 L-Phenylalanyl-tRNA(Phe) + 54 L-Prolyl-tRNA(Pro) + 71 L-Seryl-tRNA(Ser) + 39 L-Threonyl-tRNA(Thr) + 12 L-Tryptophanyl-tRNA(Trp) + 46 L-Valyl-tRNA(Val) + 59 L-Aspartyl-tRNA(Asp) + 76 L-Glutamyl-tRNA(Glu) → 3982 H+ + 3982 Phosphate + 1991 ADP + 1991 GDP + 58 tRNA(Tyr) + 48 tRNA(Ala) + 57 tRNA(Arg) + 52 tRNA(Asn) + 5 tRNA(Cys) + 52 tRNA(Gln) + 75 tRNA(Gly) + 28 tRNA(His) + 56 tRNA(Ile) + 80 tRNA(Leu) + 71 tRNA(Lys) + 22 tRNA(Met) + 34 tRNA(Phe) + 54 tRNA(Pro) + 71 tRNA(Ser) + 39 tRNA(Thr) + 12 tRNA(Trp) + 46 tRNA(Val) + 59 tRNA(Asp) + 76 tRNA (Glu) + PAS_chr3_0846_peptide in the cytoplasm. r_PAS_chr3_0846_peptide_translation, no gene assigned.
- 3666 H2O + 1833 ATP + 1833 GTP + 29 L-Tyrosyl-tRNA(Tyr) + 54 L-Alanyl-tRNA(Ala) + 26 L-Arginyl-tRNA(Arg) + 40 L-Asparaginyl-tRNA(Asn) + 7 L-Cysteinyl-tRNA(Cys) + 35 L-Glutaminyl-tRNA(Gln) + 48 Glycyl-tRNA(Gly) + 16 L-Histidyl-tRNA(His) + 54 L-Isoleucyl-tRNA(Ile) + 127 L-Leucyl-tRNA(Leu) + 59 L-Lysine-tRNA (Lys) + 22 L-Methionyl-tRNA (Met) + 25 L-Phenylalanyl-tRNA(Phe) + 28 L-Prolyl-tRNA(Pro) + 84 L-Seryl-tRNA(Ser) + 51 L-Threonyl-tRNA(Thr) + 7 L-Tryptophanyl-tRNA(Trp) + 59 L-Valyl-tRNA(Val) + 58 L-Aspartyl-tRNA(Asp) + 87 L-Glutamyl-tRNA(Glu) → 3666 H+ + 3666 Phosphate + 1833 ADP + 1833 GDP + 29 tRNA(Tyr) + 54 tRNA(Ala) + 26 tRNA(Arg) + 40 tRNA(Asn) + 7 tRNA(Cys) + 35 tRNA(Gln) + 48 tRNA(Gly) + 16 tRNA(His) + 54 tRNA(Ile) + 127 tRNA(Leu) + 59 tRNA(Lys) + 22 tRNA(Met) + 25 tRNA(Phe) + 28 tRNA(Pro) + 84 tRNA(Ser) + 51 tRNA(Thr) + 7 tRNA(Trp) + 59 tRNA(Val) + 58 tRNA(Asp) + 87 tRNA (Glu) + PAS_chr3_0898_peptide in the cytoplasm. r_PAS_chr3_0898_peptide_translation, no gene assigned.
- 1562 H2O + 781 ATP + 781 GTP + 5 L-Tyrosyl-tRNA(Tyr) + 21 L-Alanyl-tRNA(Ala) + 25 L-Arginyl-tRNA(Arg) + 12 L-Asparaginyl-tRNA(Asn) + 20 L-Glutaminyl-tRNA(Gln) + 17 Glycyl-tRNA(Gly) + 5 L-Histidyl-tRNA(His) + 17 L-Isoleucyl-tRNA(Ile) + 34 L-Leucyl-tRNA(Leu) + 53 L-Lysine-tRNA (Lys) + 9 L-Methionyl-tRNA (Met) + 5 L-Phenylalanyl-tRNA(Phe) + 22 L-Prolyl-tRNA(Pro) + 25 L-Seryl-tRNA(Ser) + 16 L-Threonyl-tRNA(Thr) + 4 L-Tryptophanyl-tRNA(Trp) + 25 L-Valyl-tRNA(Val) + 24 L-Aspartyl-tRNA(Asp) + 51 L-Glutamyl-tRNA(Glu) → 1562 H+ + 1562 Phosphate + 781 ADP + 781 GDP + 5 tRNA(Tyr) + 21 tRNA(Ala) + 25 tRNA(Arg) + 12 tRNA(Asn) + 20 tRNA(Gln) + 17 tRNA(Gly) + 5 tRNA(His) + 17 tRNA(Ile) + 34 tRNA(Leu) + 53 tRNA(Lys) + 9 tRNA(Met) + 5 tRNA(Phe) + 22 tRNA(Pro) + 25 tRNA(Ser) + 16 tRNA(Thr) + 4 tRNA(Trp) + 25 tRNA(Val) + 24 tRNA(Asp) + 51 tRNA (Glu) + PAS_chr3_0903_peptide in the cytoplasm. r_PAS_chr3_0903_peptide_translation, no gene assigned.
- 1282 H2O + 641 ATP + 641 GTP + 9 L-Tyrosyl-tRNA(Tyr) + 7 L-Alanyl-tRNA(Ala) + 16 L-Arginyl-tRNA(Arg) + 18 L-Asparaginyl-tRNA(Asn) + 13 L-Glutaminyl-tRNA(Gln) + 14 Glycyl-tRNA(Gly) + 7 L-Histidyl-tRNA(His) + 14 L-Isoleucyl-tRNA(Ile) + 33 L-Leucyl-tRNA(Leu) + 41 L-Lysine-tRNA (Lys) + 7 L-Methionyl-tRNA (Met) + 15 L-Phenylalanyl-tRNA(Phe) + 19 L-Prolyl-tRNA(Pro) + 24 L-Seryl-tRNA(Ser) + 12 L-Threonyl-tRNA(Thr) + L-Tryptophanyl-tRNA(Trp) + 27 L-Valyl-tRNA(Val) + 23 L-Aspartyl-tRNA(Asp) + 20 L-Glutamyl-tRNA(Glu) → 1282 H+ + 1282 Phosphate + 641 ADP + 641 GDP + 9 tRNA(Tyr) + 7 tRNA(Ala) + 16 tRNA(Arg) + 18 tRNA(Asn) + 13 tRNA(Gln) + 14 tRNA(Gly) + 7 tRNA(His) + 14 tRNA(Ile) + 33 tRNA(Leu) + 41 tRNA(Lys) + 7 tRNA(Met) + 15 tRNA(Phe) + 19 tRNA(Pro) + 24 tRNA(Ser) + 12 tRNA(Thr) + tRNA(Trp) + 27 tRNA(Val) + 23 tRNA(Asp) + 20 tRNA (Glu) + PAS_chr3_0991_peptide in the cytoplasm. r_PAS_chr3_0991_peptide_translation, no gene assigned.
- 2346 H2O + 1173 ATP + 1173 GTP + 14 L-Tyrosyl-tRNA(Tyr) + 28 L-Alanyl-tRNA(Ala) + 43 L-Arginyl-tRNA(Arg) + 37 L-Asparaginyl-tRNA(Asn) + 3 L-Cysteinyl-tRNA(Cys) + 19 L-Glutaminyl-tRNA(Gln) + 30 Glycyl-tRNA(Gly) + 10 L-Histidyl-tRNA(His) + 19 L-Isoleucyl-tRNA(Ile) + 46 L-Leucyl-tRNA(Leu) + 57 L-Lysine-tRNA (Lys) + 6 L-Methionyl-tRNA (Met) + 23 L-Phenylalanyl-tRNA(Phe) + 13 L-Prolyl-tRNA(Pro) + 66 L-Seryl-tRNA(Ser) + 27 L-Threonyl-tRNA(Thr) + 4 L-Tryptophanyl-tRNA(Trp) + 32 L-Valyl-tRNA(Val) + 68 L-Aspartyl-tRNA(Asp) + 41 L-Glutamyl-tRNA(Glu) → 2346 H+ + 2346 Phosphate + 1173 ADP + 1173 GDP + 14 tRNA(Tyr) + 28 tRNA(Ala) + 43 tRNA(Arg) + 37 tRNA(Asn) + 3 tRNA(Cys) + 19 tRNA(Gln) + 30 tRNA(Gly) + 10 tRNA(His) + 19 tRNA(Ile) + 46 tRNA(Leu) + 57 tRNA(Lys) + 6 tRNA(Met) + 23 tRNA(Phe) + 13 tRNA(Pro) + 66 tRNA(Ser) + 27 tRNA(Thr) + 4 tRNA(Trp) + 32 tRNA(Val) + 68 tRNA(Asp) + 41 tRNA (Glu) + PAS_chr3_1036_peptide in the cytoplasm. r_PAS_chr3_1036_peptide_translation, no gene assigned.
- 510 H2O + 255 ATP + 255 GTP + 2 L-Tyrosyl-tRNA(Tyr) + 13 L-Alanyl-tRNA(Ala) + 5 L-Arginyl-tRNA(Arg) + 7 L-Asparaginyl-tRNA(Asn) + 2 L-Cysteinyl-tRNA(Cys) + 7 L-Glutaminyl-tRNA(Gln) + 4 Glycyl-tRNA(Gly) + L-Histidyl-tRNA(His) + 11 L-Isoleucyl-tRNA(Ile) + 15 L-Leucyl-tRNA(Leu) + 8 L-Lysine-tRNA (Lys) + 3 L-Methionyl-tRNA (Met) + 3 L-Phenylalanyl-tRNA(Phe) + 8 L-Prolyl-tRNA(Pro) + 9 L-Seryl-tRNA(Ser) + 8 L-Threonyl-tRNA(Thr) + 9 L-Valyl-tRNA(Val) + 6 L-Aspartyl-tRNA(Asp) + 6 L-Glutamyl-tRNA(Glu) → 510 H+ + 510 Phosphate + 255 ADP + 255 GDP + 2 tRNA(Tyr) + 13 tRNA(Ala) + 5 tRNA(Arg) + 7 tRNA(Asn) + 2 tRNA(Cys) + 7 tRNA(Gln) + 4 tRNA(Gly) + tRNA(His) + 11 tRNA(Ile) + 15 tRNA(Leu) + 8 tRNA(Lys) + 3 tRNA(Met) + 3 tRNA(Phe) + 8 tRNA(Pro) + 9 tRNA(Ser) + 8 tRNA(Thr) + 9 tRNA(Val) + 6 tRNA(Asp) + 6 tRNA (Glu) + PAS_chr3_1041_peptide in the cytoplasm. r_PAS_chr3_1041_peptide_translation, no gene assigned.
- 534 H2O + 267 ATP + 267 GTP + 5 L-Tyrosyl-tRNA(Tyr) + 10 L-Alanyl-tRNA(Ala) + 14 L-Arginyl-tRNA(Arg) + 6 L-Asparaginyl-tRNA(Asn) + L-Cysteinyl-tRNA(Cys) + 5 L-Glutaminyl-tRNA(Gln) + 8 Glycyl-tRNA(Gly) + 7 L-Histidyl-tRNA(His) + 7 L-Isoleucyl-tRNA(Ile) + 9 L-Leucyl-tRNA(Leu) + 16 L-Lysine-tRNA (Lys) + 3 L-Methionyl-tRNA (Met) + 3 L-Phenylalanyl-tRNA(Phe) + 4 L-Prolyl-tRNA(Pro) + 9 L-Seryl-tRNA(Ser) + 6 L-Threonyl-tRNA(Thr) + L-Tryptophanyl-tRNA(Trp) + 9 L-Valyl-tRNA(Val) + 4 L-Aspartyl-tRNA(Asp) + 6 L-Glutamyl-tRNA(Glu) → 534 H+ + 534 Phosphate + 267 ADP + 267 GDP + 5 tRNA(Tyr) + 10 tRNA(Ala) + 14 tRNA(Arg) + 6 tRNA(Asn) + tRNA(Cys) + 5 tRNA(Gln) + 8 tRNA(Gly) + 7 tRNA(His) + 7 tRNA(Ile) + 9 tRNA(Leu) + 16 tRNA(Lys) + 3 tRNA(Met) + 3 tRNA(Phe) + 4 tRNA(Pro) + 9 tRNA(Ser) + 6 tRNA(Thr) + tRNA(Trp) + 9 tRNA(Val) + 4 tRNA(Asp) + 6 tRNA (Glu) + PAS_chr3_1057_peptide in the cytoplasm. r_PAS_chr3_1057_peptide_translation, no gene assigned.
- 1746 H2O + 873 ATP + 873 GTP + 17 L-Tyrosyl-tRNA(Tyr) + 27 L-Alanyl-tRNA(Ala) + 16 L-Arginyl-tRNA(Arg) + 21 L-Asparaginyl-tRNA(Asn) + 4 L-Cysteinyl-tRNA(Cys) + 22 L-Glutaminyl-tRNA(Gln) + 10 Glycyl-tRNA(Gly) + 6 L-Histidyl-tRNA(His) + 32 L-Isoleucyl-tRNA(Ile) + 63 L-Leucyl-tRNA(Leu) + 40 L-Lysine-tRNA (Lys) + 10 L-Methionyl-tRNA (Met) + 16 L-Phenylalanyl-tRNA(Phe) + 7 L-Prolyl-tRNA(Pro) + 47 L-Seryl-tRNA(Ser) + 13 L-Threonyl-tRNA(Thr) + 2 L-Tryptophanyl-tRNA(Trp) + 21 L-Valyl-tRNA(Val) + 26 L-Aspartyl-tRNA(Asp) + 36 L-Glutamyl-tRNA(Glu) → 1746 H+ + 1746 Phosphate + 873 ADP + 873 GDP + 17 tRNA(Tyr) + 27 tRNA(Ala) + 16 tRNA(Arg) + 21 tRNA(Asn) + 4 tRNA(Cys) + 22 tRNA(Gln) + 10 tRNA(Gly) + 6 tRNA(His) + 32 tRNA(Ile) + 63 tRNA(Leu) + 40 tRNA(Lys) + 10 tRNA(Met) + 16 tRNA(Phe) + 7 tRNA(Pro) + 47 tRNA(Ser) + 13 tRNA(Thr) + 2 tRNA(Trp) + 21 tRNA(Val) + 26 tRNA(Asp) + 36 tRNA (Glu) + PAS_chr3_1069_peptide in the cytoplasm. r_PAS_chr3_1069_peptide_translation, no gene assigned.
- 1074 H2O + 537 ATP + 537 GTP + 3 L-Tyrosyl-tRNA(Tyr) + 17 L-Alanyl-tRNA(Ala) + 13 L-Arginyl-tRNA(Arg) + 14 L-Asparaginyl-tRNA(Asn) + 10 L-Glutaminyl-tRNA(Gln) + 20 Glycyl-tRNA(Gly) + 10 L-Histidyl-tRNA(His) + 17 L-Isoleucyl-tRNA(Ile) + 26 L-Leucyl-tRNA(Leu) + 16 L-Lysine-tRNA (Lys) + 8 L-Methionyl-tRNA (Met) + 13 L-Phenylalanyl-tRNA(Phe) + 10 L-Prolyl-tRNA(Pro) + 20 L-Seryl-tRNA(Ser) + 14 L-Threonyl-tRNA(Thr) + 13 L-Valyl-tRNA(Val) + 22 L-Aspartyl-tRNA(Asp) + 22 L-Glutamyl-tRNA(Glu) → 1074 H+ + 1074 Phosphate + 537 ADP + 537 GDP + 3 tRNA(Tyr) + 17 tRNA(Ala) + 13 tRNA(Arg) + 14 tRNA(Asn) + 10 tRNA(Gln) + 20 tRNA(Gly) + 10 tRNA(His) + 17 tRNA(Ile) + 26 tRNA(Leu) + 16 tRNA(Lys) + 8 tRNA(Met) + 13 tRNA(Phe) + 10 tRNA(Pro) + 20 tRNA(Ser) + 14 tRNA(Thr) + 13 tRNA(Val) + 22 tRNA(Asp) + 22 tRNA (Glu) + PAS_chr3_1083_peptide in the cytoplasm. r_PAS_chr3_1083_peptide_translation, no gene assigned.
- 1022 H2O + 511 ATP + 511 GTP + 7 L-Tyrosyl-tRNA(Tyr) + 17 L-Alanyl-tRNA(Ala) + 27 L-Arginyl-tRNA(Arg) + 15 L-Asparaginyl-tRNA(Asn) + 10 L-Glutaminyl-tRNA(Gln) + 11 Glycyl-tRNA(Gly) + 4 L-Histidyl-tRNA(His) + 12 L-Isoleucyl-tRNA(Ile) + 15 L-Leucyl-tRNA(Leu) + 34 L-Lysine-tRNA (Lys) + 3 L-Methionyl-tRNA (Met) + 7 L-Phenylalanyl-tRNA(Phe) + 5 L-Prolyl-tRNA(Pro) + 16 L-Seryl-tRNA(Ser) + 12 L-Threonyl-tRNA(Thr) + L-Tryptophanyl-tRNA(Trp) + 12 L-Valyl-tRNA(Val) + 15 L-Aspartyl-tRNA(Asp) + 32 L-Glutamyl-tRNA(Glu) → 1022 H+ + 1022 Phosphate + 511 ADP + 511 GDP + 7 tRNA(Tyr) + 17 tRNA(Ala) + 27 tRNA(Arg) + 15 tRNA(Asn) + 10 tRNA(Gln) + 11 tRNA(Gly) + 4 tRNA(His) + 12 tRNA(Ile) + 15 tRNA(Leu) + 34 tRNA(Lys) + 3 tRNA(Met) + 7 tRNA(Phe) + 5 tRNA(Pro) + 16 tRNA(Ser) + 12 tRNA(Thr) + tRNA(Trp) + 12 tRNA(Val) + 15 tRNA(Asp) + 32 tRNA (Glu) + PAS_chr3_1103_peptide in the cytoplasm. r_PAS_chr3_1103_peptide_translation, no gene assigned.
- 2890 H2O + 1445 ATP + 1445 GTP + 20 L-Tyrosyl-tRNA(Tyr) + 33 L-Alanyl-tRNA(Ala) + 45 L-Arginyl-tRNA(Arg) + 34 L-Asparaginyl-tRNA(Asn) + 9 L-Cysteinyl-tRNA(Cys) + 31 L-Glutaminyl-tRNA(Gln) + 36 Glycyl-tRNA(Gly) + 16 L-Histidyl-tRNA(His) + 35 L-Isoleucyl-tRNA(Ile) + 86 L-Leucyl-tRNA(Leu) + 58 L-Lysine-tRNA (Lys) + 13 L-Methionyl-tRNA (Met) + 22 L-Phenylalanyl-tRNA(Phe) + 35 L-Prolyl-tRNA(Pro) + 56 L-Seryl-tRNA(Ser) + 50 L-Threonyl-tRNA(Thr) + 3 L-Tryptophanyl-tRNA(Trp) + 49 L-Valyl-tRNA(Val) + 44 L-Aspartyl-tRNA(Asp) + 47 L-Glutamyl-tRNA(Glu) → 2890 H+ + 2890 Phosphate + 1445 ADP + 1445 GDP + 20 tRNA(Tyr) + 33 tRNA(Ala) + 45 tRNA(Arg) + 34 tRNA(Asn) + 9 tRNA(Cys) + 31 tRNA(Gln) + 36 tRNA(Gly) + 16 tRNA(His) + 35 tRNA(Ile) + 86 tRNA(Leu) + 58 tRNA(Lys) + 13 tRNA(Met) + 22 tRNA(Phe) + 35 tRNA(Pro) + 56 tRNA(Ser) + 50 tRNA(Thr) + 3 tRNA(Trp) + 49 tRNA(Val) + 44 tRNA(Asp) + 47 tRNA (Glu) + PAS_chr3_1118_peptide in the cytoplasm. r_PAS_chr3_1118_peptide_translation, no gene assigned.
- 1026 H2O + 513 ATP + 513 GTP + 9 L-Tyrosyl-tRNA(Tyr) + 19 L-Alanyl-tRNA(Ala) + 11 L-Arginyl-tRNA(Arg) + 3 L-Asparaginyl-tRNA(Asn) + 3 L-Cysteinyl-tRNA(Cys) + 12 L-Glutaminyl-tRNA(Gln) + 20 Glycyl-tRNA(Gly) + 5 L-Histidyl-tRNA(His) + 14 L-Isoleucyl-tRNA(Ile) + 27 L-Leucyl-tRNA(Leu) + 14 L-Lysine-tRNA (Lys) + 7 L-Methionyl-tRNA (Met) + 8 L-Phenylalanyl-tRNA(Phe) + 6 L-Prolyl-tRNA(Pro) + 28 L-Seryl-tRNA(Ser) + 13 L-Threonyl-tRNA(Thr) + 15 L-Valyl-tRNA(Val) + 16 L-Aspartyl-tRNA(Asp) + 26 L-Glutamyl-tRNA(Glu) → 1026 H+ + 1026 Phosphate + 513 ADP + 513 GDP + 9 tRNA(Tyr) + 19 tRNA(Ala) + 11 tRNA(Arg) + 3 tRNA(Asn) + 3 tRNA(Cys) + 12 tRNA(Gln) + 20 tRNA(Gly) + 5 tRNA(His) + 14 tRNA(Ile) + 27 tRNA(Leu) + 14 tRNA(Lys) + 7 tRNA(Met) + 8 tRNA(Phe) + 6 tRNA(Pro) + 28 tRNA(Ser) + 13 tRNA(Thr) + 15 tRNA(Val) + 16 tRNA(Asp) + 26 tRNA (Glu) + PAS_chr3_1129_peptide in the cytoplasm. r_PAS_chr3_1129_peptide_translation, no gene assigned.
- 1698 H2O + 849 ATP + 849 GTP + 15 L-Tyrosyl-tRNA(Tyr) + 27 L-Alanyl-tRNA(Ala) + 20 L-Arginyl-tRNA(Arg) + 11 L-Asparaginyl-tRNA(Asn) + 24 L-Glutaminyl-tRNA(Gln) + 22 Glycyl-tRNA(Gly) + 2 L-Histidyl-tRNA(His) + 18 L-Isoleucyl-tRNA(Ile) + 34 L-Leucyl-tRNA(Leu) + 49 L-Lysine-tRNA (Lys) + 8 L-Methionyl-tRNA (Met) + 18 L-Phenylalanyl-tRNA(Phe) + 16 L-Prolyl-tRNA(Pro) + 32 L-Seryl-tRNA(Ser) + 7 L-Threonyl-tRNA(Thr) + 3 L-Tryptophanyl-tRNA(Trp) + 12 L-Valyl-tRNA(Val) + 56 L-Aspartyl-tRNA(Asp) + 50 L-Glutamyl-tRNA(Glu) → 1698 H+ + 1698 Phosphate + 849 ADP + 849 GDP + 15 tRNA(Tyr) + 27 tRNA(Ala) + 20 tRNA(Arg) + 11 tRNA(Asn) + 24 tRNA(Gln) + 22 tRNA(Gly) + 2 tRNA(His) + 18 tRNA(Ile) + 34 tRNA(Leu) + 49 tRNA(Lys) + 8 tRNA(Met) + 18 tRNA(Phe) + 16 tRNA(Pro) + 32 tRNA(Ser) + 7 tRNA(Thr) + 3 tRNA(Trp) + 12 tRNA(Val) + 56 tRNA(Asp) + 50 tRNA (Glu) + PAS_chr3_1176_peptide in the cytoplasm. r_PAS_chr3_1176_peptide_translation, no gene assigned.
- 582 H2O + 291 ATP + 291 GTP + L-Tyrosyl-tRNA(Tyr) + 14 L-Alanyl-tRNA(Ala) + 6 L-Arginyl-tRNA(Arg) + 3 L-Asparaginyl-tRNA(Asn) + 5 L-Cysteinyl-tRNA(Cys) + 5 L-Glutaminyl-tRNA(Gln) + 8 Glycyl-tRNA(Gly) + 2 L-Histidyl-tRNA(His) + 8 L-Isoleucyl-tRNA(Ile) + 15 L-Leucyl-tRNA(Leu) + 9 L-Lysine-tRNA (Lys) + 2 L-Methionyl-tRNA (Met) + L-Phenylalanyl-tRNA(Phe) + 2 L-Prolyl-tRNA(Pro) + 14 L-Seryl-tRNA(Ser) + 3 L-Threonyl-tRNA(Thr) + 2 L-Tryptophanyl-tRNA(Trp) + 18 L-Valyl-tRNA(Val) + 10 L-Aspartyl-tRNA(Asp) + 17 L-Glutamyl-tRNA(Glu) → 582 H+ + 582 Phosphate + 291 ADP + 291 GDP + tRNA(Tyr) + 14 tRNA(Ala) + 6 tRNA(Arg) + 3 tRNA(Asn) + 5 tRNA(Cys) + 5 tRNA(Gln) + 8 tRNA(Gly) + 2 tRNA(His) + 8 tRNA(Ile) + 15 tRNA(Leu) + 9 tRNA(Lys) + 2 tRNA(Met) + tRNA(Phe) + 2 tRNA(Pro) + 14 tRNA(Ser) + 3 tRNA(Thr) + 2 tRNA(Trp) + 18 tRNA(Val) + 10 tRNA(Asp) + 17 tRNA (Glu) + PAS_chr3_1200_peptide in the cytoplasm. r_PAS_chr3_1200_peptide_translation, no gene assigned.
- 2790 H2O + 1395 ATP + 1395 GTP + 13 L-Tyrosyl-tRNA(Tyr) + 36 L-Alanyl-tRNA(Ala) + 38 L-Arginyl-tRNA(Arg) + 24 L-Asparaginyl-tRNA(Asn) + 7 L-Cysteinyl-tRNA(Cys) + 19 L-Glutaminyl-tRNA(Gln) + 53 Glycyl-tRNA(Gly) + 19 L-Histidyl-tRNA(His) + 37 L-Isoleucyl-tRNA(Ile) + 71 L-Leucyl-tRNA(Leu) + 56 L-Lysine-tRNA (Lys) + 13 L-Methionyl-tRNA (Met) + 29 L-Phenylalanyl-tRNA(Phe) + 29 L-Prolyl-tRNA(Pro) + 58 L-Seryl-tRNA(Ser) + 60 L-Threonyl-tRNA(Thr) + 4 L-Tryptophanyl-tRNA(Trp) + 43 L-Valyl-tRNA(Val) + 42 L-Aspartyl-tRNA(Asp) + 46 L-Glutamyl-tRNA(Glu) → 2790 H+ + 2790 Phosphate + 1395 ADP + 1395 GDP + 13 tRNA(Tyr) + 36 tRNA(Ala) + 38 tRNA(Arg) + 24 tRNA(Asn) + 7 tRNA(Cys) + 19 tRNA(Gln) + 53 tRNA(Gly) + 19 tRNA(His) + 37 tRNA(Ile) + 71 tRNA(Leu) + 56 tRNA(Lys) + 13 tRNA(Met) + 29 tRNA(Phe) + 29 tRNA(Pro) + 58 tRNA(Ser) + 60 tRNA(Thr) + 4 tRNA(Trp) + 43 tRNA(Val) + 42 tRNA(Asp) + 46 tRNA (Glu) + PAS_chr4_0030_peptide in the cytoplasm. r_PAS_chr4_0030_peptide_translation, no gene assigned.
- 522 H2O + 261 ATP + 261 GTP + 9 L-Tyrosyl-tRNA(Tyr) + 5 L-Alanyl-tRNA(Ala) + 5 L-Arginyl-tRNA(Arg) + 6 L-Asparaginyl-tRNA(Asn) + 5 L-Glutaminyl-tRNA(Gln) + 7 Glycyl-tRNA(Gly) + 2 L-Histidyl-tRNA(His) + 12 L-Isoleucyl-tRNA(Ile) + 8 L-Leucyl-tRNA(Leu) + 13 L-Lysine-tRNA (Lys) + 2 L-Methionyl-tRNA (Met) + 7 L-Phenylalanyl-tRNA(Phe) + 4 L-Prolyl-tRNA(Pro) + 8 L-Seryl-tRNA(Ser) + 10 L-Threonyl-tRNA(Thr) + L-Tryptophanyl-tRNA(Trp) + 6 L-Valyl-tRNA(Val) + 8 L-Aspartyl-tRNA(Asp) + 12 L-Glutamyl-tRNA(Glu) → 522 H+ + 522 Phosphate + 261 ADP + 261 GDP + 9 tRNA(Tyr) + 5 tRNA(Ala) + 5 tRNA(Arg) + 6 tRNA(Asn) + 5 tRNA(Gln) + 7 tRNA(Gly) + 2 tRNA(His) + 12 tRNA(Ile) + 8 tRNA(Leu) + 13 tRNA(Lys) + 2 tRNA(Met) + 7 tRNA(Phe) + 4 tRNA(Pro) + 8 tRNA(Ser) + 10 tRNA(Thr) + tRNA(Trp) + 6 tRNA(Val) + 8 tRNA(Asp) + 12 tRNA (Glu) + PAS_chr4_0041_peptide in the cytoplasm. r_PAS_chr4_0041_peptide_translation, no gene assigned.
- 1006 H2O + 503 ATP + 503 GTP + 12 L-Tyrosyl-tRNA(Tyr) + 27 L-Alanyl-tRNA(Ala) + 13 L-Arginyl-tRNA(Arg) + 7 L-Asparaginyl-tRNA(Asn) + L-Cysteinyl-tRNA(Cys) + 9 L-Glutaminyl-tRNA(Gln) + 15 Glycyl-tRNA(Gly) + 2 L-Histidyl-tRNA(His) + 18 L-Isoleucyl-tRNA(Ile) + 19 L-Leucyl-tRNA(Leu) + 18 L-Lysine-tRNA (Lys) + 9 L-Methionyl-tRNA (Met) + 11 L-Phenylalanyl-tRNA(Phe) + 9 L-Prolyl-tRNA(Pro) + 20 L-Seryl-tRNA(Ser) + 12 L-Threonyl-tRNA(Thr) + L-Tryptophanyl-tRNA(Trp) + 15 L-Valyl-tRNA(Val) + 15 L-Aspartyl-tRNA(Asp) + 18 L-Glutamyl-tRNA(Glu) → 1006 H+ + 1006 Phosphate + 503 ADP + 503 GDP + 12 tRNA(Tyr) + 27 tRNA(Ala) + 13 tRNA(Arg) + 7 tRNA(Asn) + tRNA(Cys) + 9 tRNA(Gln) + 15 tRNA(Gly) + 2 tRNA(His) + 18 tRNA(Ile) + 19 tRNA(Leu) + 18 tRNA(Lys) + 9 tRNA(Met) + 11 tRNA(Phe) + 9 tRNA(Pro) + 20 tRNA(Ser) + 12 tRNA(Thr) + tRNA(Trp) + 15 tRNA(Val) + 15 tRNA(Asp) + 18 tRNA (Glu) + PAS_chr4_0066_peptide in the cytoplasm. r_PAS_chr4_0066_peptide_translation, no gene assigned.
- 1710 H2O + 855 ATP + 855 GTP + 7 L-Tyrosyl-tRNA(Tyr) + 27 L-Alanyl-tRNA(Ala) + 10 L-Arginyl-tRNA(Arg) + 20 L-Asparaginyl-tRNA(Asn) + 3 L-Cysteinyl-tRNA(Cys) + 16 L-Glutaminyl-tRNA(Gln) + 36 Glycyl-tRNA(Gly) + 9 L-Histidyl-tRNA(His) + 33 L-Isoleucyl-tRNA(Ile) + 32 L-Leucyl-tRNA(Leu) + 15 L-Lysine-tRNA (Lys) + 6 L-Methionyl-tRNA (Met) + 19 L-Phenylalanyl-tRNA(Phe) + 15 L-Prolyl-tRNA(Pro) + 32 L-Seryl-tRNA(Ser) + 33 L-Threonyl-tRNA(Thr) + 9 L-Tryptophanyl-tRNA(Trp) + 34 L-Valyl-tRNA(Val) + 36 L-Aspartyl-tRNA(Asp) + 35 L-Glutamyl-tRNA(Glu) → 1710 H+ + 1710 Phosphate + 855 ADP + 855 GDP + 7 tRNA(Tyr) + 27 tRNA(Ala) + 10 tRNA(Arg) + 20 tRNA(Asn) + 3 tRNA(Cys) + 16 tRNA(Gln) + 36 tRNA(Gly) + 9 tRNA(His) + 33 tRNA(Ile) + 32 tRNA(Leu) + 15 tRNA(Lys) + 6 tRNA(Met) + 19 tRNA(Phe) + 15 tRNA(Pro) + 32 tRNA(Ser) + 33 tRNA(Thr) + 9 tRNA(Trp) + 34 tRNA(Val) + 36 tRNA(Asp) + 35 tRNA (Glu) + PAS_chr4_0082_peptide in the cytoplasm. r_PAS_chr4_0082_peptide_translation, no gene assigned.
- 950 H2O + 475 ATP + 475 GTP + 6 L-Tyrosyl-tRNA(Tyr) + 20 L-Alanyl-tRNA(Ala) + 24 L-Arginyl-tRNA(Arg) + 7 L-Asparaginyl-tRNA(Asn) + 3 L-Cysteinyl-tRNA(Cys) + 13 L-Glutaminyl-tRNA(Gln) + 16 Glycyl-tRNA(Gly) + 4 L-Histidyl-tRNA(His) + 15 L-Isoleucyl-tRNA(Ile) + 17 L-Leucyl-tRNA(Leu) + 30 L-Lysine-tRNA (Lys) + 5 L-Methionyl-tRNA (Met) + 8 L-Phenylalanyl-tRNA(Phe) + 8 L-Prolyl-tRNA(Pro) + 9 L-Seryl-tRNA(Ser) + 8 L-Threonyl-tRNA(Thr) + 14 L-Valyl-tRNA(Val) + 11 L-Aspartyl-tRNA(Asp) + 19 L-Glutamyl-tRNA(Glu) → 950 H+ + 950 Phosphate + 475 ADP + 475 GDP + 6 tRNA(Tyr) + 20 tRNA(Ala) + 24 tRNA(Arg) + 7 tRNA(Asn) + 3 tRNA(Cys) + 13 tRNA(Gln) + 16 tRNA(Gly) + 4 tRNA(His) + 15 tRNA(Ile) + 17 tRNA(Leu) + 30 tRNA(Lys) + 5 tRNA(Met) + 8 tRNA(Phe) + 8 tRNA(Pro) + 9 tRNA(Ser) + 8 tRNA(Thr) + 14 tRNA(Val) + 11 tRNA(Asp) + 19 tRNA (Glu) + PAS_chr4_0094_peptide in the cytoplasm. r_PAS_chr4_0094_peptide_translation, no gene assigned.
- 2546 H2O + 1273 ATP + 1273 GTP + 20 L-Tyrosyl-tRNA(Tyr) + 42 L-Alanyl-tRNA(Ala) + 53 L-Arginyl-tRNA(Arg) + 28 L-Asparaginyl-tRNA(Asn) + 7 L-Cysteinyl-tRNA(Cys) + 23 L-Glutaminyl-tRNA(Gln) + 28 Glycyl-tRNA(Gly) + 15 L-Histidyl-tRNA(His) + 38 L-Isoleucyl-tRNA(Ile) + 54 L-Leucyl-tRNA(Leu) + 55 L-Lysine-tRNA (Lys) + 22 L-Methionyl-tRNA (Met) + 19 L-Phenylalanyl-tRNA(Phe) + 24 L-Prolyl-tRNA(Pro) + 41 L-Seryl-tRNA(Ser) + 31 L-Threonyl-tRNA(Thr) + 3 L-Tryptophanyl-tRNA(Trp) + 41 L-Valyl-tRNA(Val) + 49 L-Aspartyl-tRNA(Asp) + 43 L-Glutamyl-tRNA(Glu) → 2546 H+ + 2546 Phosphate + 1273 ADP + 1273 GDP + 20 tRNA(Tyr) + 42 tRNA(Ala) + 53 tRNA(Arg) + 28 tRNA(Asn) + 7 tRNA(Cys) + 23 tRNA(Gln) + 28 tRNA(Gly) + 15 tRNA(His) + 38 tRNA(Ile) + 54 tRNA(Leu) + 55 tRNA(Lys) + 22 tRNA(Met) + 19 tRNA(Phe) + 24 tRNA(Pro) + 41 tRNA(Ser) + 31 tRNA(Thr) + 3 tRNA(Trp) + 41 tRNA(Val) + 49 tRNA(Asp) + 43 tRNA (Glu) + PAS_chr4_0105_peptide in the cytoplasm. r_PAS_chr4_0105_peptide_translation, no gene assigned.